SRR22360832_bin.28 (ParkinsonLab/Chicken_microbiome): L-glutamine biosynthesis I
Organism: an organism or community that the file does not name
3 reactions and 1 gene.

1. L-Glutamate:ammonia ligase (ADP-forming) (rxn00187_c0), EC 6.3.1.2
   ATP + NH3 + L-Glutamate -> H+ + ADP + Phosphate + L-Glutamine  (cytosol)
   Genes: k141_255735_3842_5020

2. glutamine synthetase, putative (rxn31278_c0), EC 6.3.1.2
   ATP + NH3 + Undecaprenyl-diphospho-N-acetylmuramoyl-(N-acetylglucosamine)-L-alanyl-D-glutamyl-L-lysyl-D-alanyl-D-alanine -> H+ + ADP + Phosphate + Undecaprenyl-diphospho-N-acetylmuramoyl-(N-acetylglucosamine)-L-alanyl-D-glutaminyl-L-lysyl-D-alanyl-D-alanine  (cytosol)
   Genes: k141_255735_3842_5020

3. glutamine synthetase, putative (rxn31279_c0), EC 6.3.1.2
   ATP + NH3 + Undecaprenyl-diphospho-N-acetylmuramoyl--N-acetylglucosamine-L-ala-D-glu-meso-2-6-diaminopimeloyl-D-ala-D-ala -> H+ + ADP + Phosphate + Undecaprenyl-diphospho-N-acetylmuramoyl-(N-acetylglucosamine)-L-alanyl-D-glutaminyl-meso-2,6-diaminopimeloyl-D-alanyl-D-alanine  (cytosol)
   Genes: k141_255735_3842_5020